Caprolactam degradation - Novosphingobium sp. ES2-1
KEGG pathway novo00930
Organism: Novosphingobium sp. ES2-1 (Prokaryotes > Bacteria > Alphaproteobacteria > Novosphingobium)
Genes are placed on KEGG's reference pathway by orthology. The organism may not use every step.
Only part of this genome's gene assignments is listed here.
Class: Metabolism > Xenobiotics biodegradation and metabolism

Reactions
- 5-Carboxy-2-pentenoyl-CoA => (3S)-3-Hydroxyadipyl-CoA. 5-Carboxy-2-pentenoyl-CoA + H2O <=> (3S)-3-Hydroxyadipyl-CoA (R06942, EC 4.2.1.17). Catalysed by enoyl-CoA hydratase: IM701_12155.
